Pathway: Basal transcription factors - Cryptococcus deneoformans B-3501A
KEGG pathway cnb03022
Organism: Cryptococcus deneoformans B-3501A (Eukaryotes > Fungi > Basidiomycetes > Tremellomycetes)
The steps and any description are KEGG's general ones. This genome's genes are matched to them by orthology.
Class: Genetic Information Processing > Transcription

Genes:
- CNBN1050: hypothetical protein [K03122]
- CNBG4330: hypothetical protein [K03123]
- CNBF2750: hypothetical protein [K03124]
- CNBL1030: hypothetical protein [K03120]
- CNBC1800: hypothetical protein [K23358; EC 2.3.1.48]
- CNBG1720: hypothetical protein [K03128]
- CNBA5700: hypothetical protein [K03132]
- CNBK0360: hypothetical protein [K03134]
- CNBL0890: hypothetical protein [K03130]
- CNBE0210: hypothetical protein [K03131]
- CNBK2490: hypothetical protein [K03133]
- CNBC3290: hypothetical protein [K03135]
- CNBC3320: hypothetical protein [K03136]
- CNBI3180: hypothetical protein [K03137]
- CNBC6560: hypothetical protein [K03138]
- CNBI1630: hypothetical protein [K03139; EC 5.6.2.-]
- CNBC4080: hypothetical protein [K03141]
- CNBH1580: hypothetical protein [K03142]
- CNBM0140: hypothetical protein [K03143]
- CNBN1180: hypothetical protein [K03144]
- CNBA5750: hypothetical protein [K10843; EC 5.6.2.4]
- CNBA5380: hypothetical protein [K10844; EC 5.6.2.3]
- CNBA6190: hypothetical protein [K10845]
- CNBN1650: hypothetical protein [K02202; EC 2.7.11.22, 2.7.11.23]
- CNBF3740: hypothetical protein [K10842]
- CNBH1340: hypothetical protein [K06634]
